One subsystem of AGORA2 Streptococcus salivarius 57 I, a genome-scale metabolic model of Streptococcus salivarius 57 I, version 2.01: 8 reactions and 9 genes.

reaction | equation | compartment | EC | gene rule | PMID
L-alanine dehydrogenase | L-alanine + H2O + NAD+ → H+ + NADH + Ammonium + Pyruvate | cytosol | 1.4.1.1 | 1046629.4.1425.peg | -
Alanine Racemase | L-alanine ⇌ D-alanine | cytosol | 5.1.1.1 | 1046629.4.271.peg | -
D-alanine--D-alanine ligase (EC 6.3.2.4) | 2 D-alanine + ATP → ADP + D-Alanyl-D-alanine + H+ + phosphate | cytosol | 6.3.2.4 | - | -
Argininosuccinate Lyase | N(omega)-(L-Arginino)succinate ⇌ L-arginine + Fumarate | cytosol | 4.3.2.1 | 1046629.4.187_26.peg or 1046629.4.1886_25.peg | -
Argininosuccinate Synthase | L-aspartate + ATP + L-citrulline → AMP + N(omega)-(L-Arginino)succinate + H+ + Diphosphate | cytosol | 6.3.4.5 | 1046629.4.186_23.peg | -
asparagine synthetase | L-aspartate + ATP + Ammonium → AMP + L-asparagine + H+ + Diphosphate | cytosol | 6.3.1.1 | 1046629.4.1608.peg | -
L-Asparagine Amidohydrolase / Cyanoamino Acid Metabolism / Nitrogen Metabolism Ec:3.5.1.1 Ec:3.5.1.38 | L-asparagine + H2O → L-aspartate + Ammonium | cytosol | 3.5.1.38 | 1046629.4.280_15.peg | -
Aspartate Transaminase | 2-Oxoglutarate + L-aspartate ⇌ L-glutamate + Oxaloacetate | cytosol | 2.6.1.1 | 1046629.4.518.peg or 1046629.4.834.peg | -

Subsystem: Alanine and aspartate metabolism